# Proteasome - Halobacterium salinarum R1
KEGG pathway hsl03050
Organism: Halobacterium salinarum R1 (Prokaryotes > Archaea > Methanobacteriota > Halobacterium)
Projected from a reference pathway through KEGG orthologs, so not all of it need apply to this organism.
Class: Genetic Information Processing > Folding, sorting and degradation

Genes:
pan2 (OE_1765R): proteasome-activating nucleotidase [K03420]
pan1 (OE_3805R): proteasome-activating nucleotidase [K03420]
psmA (OE_1275F): proteasome alpha subunit [K03432; EC 3.4.25.1]
psmB (OE_2296F): proteasome beta subunit [K03433; EC 3.4.25.1]
